Glycerophospholipid metabolism in Helicobacter pylori Hp A 27
Subsystem of AGORA2 Helicobacter pylori Hp A 27, a genome-scale metabolic model of Helicobacter pylori Hp A 27, version 2.01. It holds 142 reactions and 31 genes.
Reactions are grouped by the subsystem they have in other AGORA2 strains.

1. S-adenosylhomocysteine nucleosidase (AHCYSNS), EC 3.2.2.9
   S-Adenosyl-L-homocysteine + H2O -> Adenine + S-Ribosyl-L-homocysteine  (cytoplasm)

2. 14-methyl-hexa-decanoyl-ACP[acyl-carrier-protein] transferase (AIHPDCOATA), EC 2.3.1.180
   14-methyl-hexa-decanoyl-ACP + CoA <-> acyl carrier protein + fa12coa,Anteiso-C17:0 CoA Anteisoheptadecanoyl-CoA  (cytoplasm)
   Genes: WP_001198981.1 or DV47_RS02900

3. 2-methylbutanoyl-CoA[acyl-carrier-protein] transferase (2MBCOATA), EC 2.3.1.180
   2-methylbutanoyl-CoA(4-) + acyl carrier protein <-> 2-methylbutanoyl-ACP,2-methylbutyryl-ACP + CoA  (cytoplasm)
   Genes: WP_001198981.1 or DV47_RS02900

4. 12-methyl-tetra-decanoyl-ACP[acyl-carrier-protein] transferase (AIPDCOATA), EC 2.3.1.180
   12-methyl-tetra-decanoyl-ACP + CoA <-> acyl carrier protein + fa4coa,Anteiso-C15:0 CoA Anteisopentadecanoyl-CoA  (cytoplasm)
   Genes: WP_001198981.1 or DV47_RS02900

5. 2-methylpropionyl-CoA[acyl-carrier-protein] transferase (IBCOATA), EC 2.3.1.180
   acyl carrier protein + isobutyryl-CoA(4-) <-> 2-methylpropionyl-ACP,isobutyryl-ACP + CoA  (cytoplasm)
   Genes: DV47_RS02900 or WP_001198981.1

6. 14-methyl-pentadecanoyl-ACP[acyl-carrier-protein] transferase (IHDCOATA), EC 2.3.1.180
   14-methyl-pentadecanoyl-ACP + CoA <-> acyl carrier protein + fa6coa,Iso-C16:0 CoA Isohexadecanoyl-CoA  (cytoplasm)
   Genes: DV47_RS02900 or WP_001198981.1

7. 15-methyl-hexa-decanoyl-ACP[acyl-carrier-protein] transferase (IHPDCOATA), EC 2.3.1.180
   15-methyl-hexa-decanoyl-ACP + CoA <-> acyl carrier protein + fa11coa, Iso-C17:0 CoA Isoheptadecanoyl-CoA  (cytoplasm)
   Genes: WP_001198981.1 or DV47_RS02900

8. 13-methyl-tetra-decanoyl-ACP[acyl-carrier-protein] transferase (IPDCOATA), EC 2.3.1.180
   13-methyl-tetra-decanoyl-ACP + CoA <-> acyl carrier protein + fa3coa,Iso-C15:0 CoA Isopentadecanoyl-CoA  (cytoplasm)
   Genes: WP_001198981.1 or DV47_RS02900

9. 12-methyl-tridecanoyl-ACP[acyl-carrier-protein] transferase (ITDCOATA), EC 2.3.1.180
   12-methyl-tridecanoyl-ACP + CoA <-> acyl carrier protein + fa1coa,Iso-C14:0 CoA Isotetradecanoyl-CoA  (cytoplasm)
   Genes: WP_001198981.1 or DV47_RS02900

10. 3-methylbutanoyl-CoA[acyl-carrier-protein] transferase (IVCOATA), EC 2.3.1.180
   acyl carrier protein + Isovaleryl-CoA <-> 3-methylbutanoyl-ACP,isovaleryl-ACP + CoA  (cytoplasm)
   Genes: DV47_RS02900 or WP_001198981.1

11. Malonyl CoAacyl carrier protein S malonyltransferase (MACPMT)
   acyl carrier protein + Malonyl-CoA -> CoA + Malonyl-[acyl-carrier protein]  (cytoplasm)
   Genes: WP_001198981.1 or DV47_RS02900

12. hexadecanoyl-ACP[acyl-carrier-protein] transferase (PMTCOATA), EC 2.3.1.180
   CoA + Palmitoyl-ACP (n-C16:0ACP) <-> acyl carrier protein + Palmitoyl-CoA (n-C16:0CoA)  (cytoplasm)
   Genes: WP_001198981.1 or DV47_RS02900

13. stearyl-ACP[acyl-carrier-protein] transferase (STCOATA), EC 2.3.1.180
   CoA + Octadecanoyl-ACP (n-C18:0ACP) <-> acyl carrier protein + Stearoyl-CoA (n-C18:0CoA)  (cytoplasm)
   Genes: WP_001198981.1 or DV47_RS02900

14. tetradecanoyl-ACP[acyl-carrier-protein] transferase (TDCOATA), EC 2.3.1.180
   CoA + Myristoyl-ACP (n-C14:0ACP) <-> acyl carrier protein + Tetradecanoyl-CoA (n-C14:0CoA)  (cytoplasm)
   Genes: WP_001198981.1 or DV47_RS02900

15. myristoyl-1-acylglycerol-3-phosphate O-acyltransferase (ACOAAGPAT140), EC 2.3.1.51
   1-tetradecanoyl-sn-glycerol 3-phosphate + Tetradecanoyl-CoA (n-C14:0CoA) -> CoA + 1,2-ditetradecanoyl-sn-glycerol 3-phosphate  (cytoplasm)
   Genes: DV47_RS08905 or WP_000841283.1

16. CDP-diacylglycerol synthetase (n-C14:0) (DASYN140), EC 2.7.7.41
   CTP + H+ + 1,2-ditetradecanoyl-sn-glycerol 3-phosphate -> CDP-1,2-ditetradecanoylglycerol + Diphosphate  (cytoplasm)
   Genes: WP_000656969.1 or DV47_RS03635

17. CDP-Diacylglycerol pyrophostatase (n-C14:0) (CDAPPA140), EC 3.6.1.26
   CDP-1,2-ditetradecanoylglycerol + H2O -> CMP + 2 H+ + 1,2-ditetradecanoyl-sn-glycerol 3-phosphate  (cytoplasm)
   Genes: DV47_RS06660

18. Phosphatidylglycerol synthase (n-C14:0) (PGSA140), EC 2.7.8.5
   CDP-1,2-ditetradecanoylglycerol + Glycerol 3-phosphate -> CMP + H+ + Phosphatidylglycerophosphate (ditetradecanoyl, n-C14:0)  (cytoplasm)
   Genes: WP_002205630.1 or DV47_RS04710

19. phosphatidylglycerol phosphate phosphatase (n-C14:0) (PGPP140), EC 3.1.3.27
   H2O + Phosphatidylglycerophosphate (ditetradecanoyl, n-C14:0) -> Phosphatidylglycerol (ditetradecanoyl, n-C14:0) + phosphate  (cytoplasm)
   Genes: WP_000357343.1 or DV47_RS06010

20. Phosphatidylserine syntase (n-C14:0) (PSSA140), EC 2.7.8.8
   CDP-1,2-ditetradecanoylglycerol + L-serine -> CMP + H+ + phosphatidylserine (ditetradecanoyl, n-C14:0)  (cytoplasm)
   Genes: DV47_RS04435 or WP_001122183.1

21. Phosphatidylserine decarboxylase (n-C14:0) (PSD140), EC 4.1.1.65
   H+ + phosphatidylserine (ditetradecanoyl, n-C14:0) -> CO2 + phosphatidylethanolamine (ditetradecanoyl, n-C14:0)  (cytoplasm)
   Genes: WP_000226185.1

22. stearoyl-1-acylglycerol-3-phosphate O-acyltransferase (ACOAAGPAT180), EC 2.3.1.51
   1-octadecanoyl-sn-glycerol 3-phosphate + Stearoyl-CoA (n-C18:0CoA) -> CoA + 1,2-dioctadecanoyl-sn-glycerol 3-phosphate  (cytoplasm)
   Genes: DV47_RS08905 or WP_000841283.1

23. CDP-diacylglycerol synthetase (n-C18:0) (DASYN180), EC 2.7.7.41
   CTP + H+ + 1,2-dioctadecanoyl-sn-glycerol 3-phosphate -> CDP-1,2-dioctadecanoylglycerol + Diphosphate  (cytoplasm)
   Genes: WP_000656969.1 or DV47_RS03635

24. CDP-Diacylglycerol pyrophostatase (n-C18:0) (CDAPPA180), EC 3.6.1.26
   CDP-1,2-dioctadecanoylglycerol + H2O -> CMP + 2 H+ + 1,2-dioctadecanoyl-sn-glycerol 3-phosphate  (cytoplasm)
   Genes: DV47_RS06660

25. Phosphatidylglycerol synthase (n-C18:0) (PGSA180), EC 2.7.8.5
   CDP-1,2-dioctadecanoylglycerol + Glycerol 3-phosphate -> CMP + H+ + Phosphatidylglycerophosphate (dioctadecanoyl, n-C18:0)  (cytoplasm)
   Genes: DV47_RS04710 or WP_002205630.1

26. phosphatidylglycerol phosphate phosphatase (n-C18:0) (PGPP180), EC 3.1.3.27
   H2O + Phosphatidylglycerophosphate (dioctadecanoyl, n-C18:0) -> Phosphatidylglycerol (dioctadecanoyl, n-C18:0) + phosphate  (cytoplasm)
   Genes: DV47_RS06010 or WP_000357343.1

27. stearoyl-cardiolipin synthase (CLPNS180), EC 2.7.8.-
   2 Phosphatidylglycerol (dioctadecanoyl, n-C18:0) <-> cardiolipin (tetraoctadecanoyl, n-C18:0) + Glycerol  (cytoplasm)

28. anteisoheptadecanoyl-cardiolipin synthase (CLPNSAI17), EC 2.7.8.-
   2 Phosphatidylglycerol (14-methyl-hexadecanoyl, anteiso-C17) <-> cardiolipin (14-methyl-hexadecanoyl, anteiso-C17) + Glycerol  (cytoplasm)

29. isoheptadecanoyl-cardiolipin synthase (CLPNSI17), EC 2.7.8.-
   2 Phosphatidylglycerol (15-methyl-hexadecanoyl, iso-C17) <-> cardiolipin (15-methyl-hexadecanoyl, iso-C17) + Glycerol  (cytoplasm)

30. Phosphatidylserine syntase (n-C18:0) (PSSA180), EC 2.7.8.8
   CDP-1,2-dioctadecanoylglycerol + L-serine -> CMP + H+ + phosphatidylserine (dioctadecanoyl, n-C18:0)  (cytoplasm)
   Genes: DV47_RS04435 or WP_001122183.1

31. Phosphatidylserine decarboxylase (n-C18:0) (PSD180), EC 4.1.1.65
   H+ + phosphatidylserine (dioctadecanoyl, n-C18:0) -> CO2 + phosphatidylethanolamine (dioctadecanoyl, n-C18:0)  (cytoplasm)
   Genes: WP_000226185.1

32. palmitoyl-1-acylglycerol-3-phosphate O-acyltransferase (ACOAAGPAT160), EC 2.3.1.51
   1-hexadecanoyl-sn-glycerol 3-phosphate + Palmitoyl-CoA (n-C16:0CoA) -> CoA + 1,2-dihexadecanoyl-sn-glycerol 3-phosphate  (cytoplasm)
   Genes: DV47_RS08905 or WP_000841283.1

33. CDP-diacylglycerol synthetase (n-C16:0) (DASYN160), EC 2.7.7.41
   CTP + H+ + 1,2-dihexadecanoyl-sn-glycerol 3-phosphate -> CDP-1,2-dihexadecanoylglycerol + Diphosphate  (cytoplasm)
   Genes: WP_000656969.1 or DV47_RS03635

34. CDP-Diacylglycerol pyrophostatase (n-C16:0) (CDAPPA160), EC 3.6.1.26
   CDP-1,2-dihexadecanoylglycerol + H2O -> CMP + 2 H+ + 1,2-dihexadecanoyl-sn-glycerol 3-phosphate  (cytoplasm)
   Genes: DV47_RS06660

35. Phosphatidylglycerol synthase (n-C16:0) (PGSA160), EC 2.7.8.5
   CDP-1,2-dihexadecanoylglycerol + Glycerol 3-phosphate -> CMP + H+ + Phosphatidylglycerophosphate (dihexadecanoyl, n-C16:0)  (cytoplasm)
   Genes: WP_002205630.1 or DV47_RS04710

36. phosphatidylglycerol phosphate phosphatase (n-C16:0) (PGPP160), EC 3.1.3.27
   H2O + Phosphatidylglycerophosphate (dihexadecanoyl, n-C16:0) -> Phosphatidylglycerol (dihexadecanoyl, n-C16:0) + phosphate  (cytoplasm)
   Genes: DV47_RS06010 or WP_000357343.1

37. Phosphatidylserine syntase (n-C16:0) (PSSA160), EC 2.7.8.8
   CDP-1,2-dihexadecanoylglycerol + L-serine -> CMP + H+ + phosphatidylserine (dihexadecanoyl, n-C16:0)  (cytoplasm)
   Genes: DV47_RS04435 or WP_001122183.1

38. Phosphatidylserine decarboxylase (n-C16:0) (PSD160), EC 4.1.1.65
   H+ + phosphatidylserine (dihexadecanoyl, n-C16:0) -> CO2 + phosphatidylethanolamine (dihexadecanoyl, n-C16:0)  (cytoplasm)
   Genes: WP_000226185.1

39. isotetradecanoyl-1-acylglycerol-3-phosphate O-acyltransferase (ACOAAGPATI14), EC 2.3.1.51
   1-isotetradecanoyl-sn-glycerol 3-phosphate (12-methyl-tridecanoyl, iso-C14) + fa1coa,Iso-C14:0 CoA Isotetradecanoyl-CoA -> CoA + H+ + 1,2-diisotetradecanoyl-sn-glycerol 3-phosphate (12-methyl-tridecanoyl, iso-C14)  (cytoplasm)
   Genes: DV47_RS08905 or WP_000841283.1

40. isotetradecanoyl-phosphatidate cytidylyltransferase (DASYNI14), EC 2.7.7.41
   CTP + H+ + 1,2-diisotetradecanoyl-sn-glycerol 3-phosphate (12-methyl-tridecanoyl, iso-C14) -> CDP-1,2-diisotetradecanoylglycerol (12-methyl-tridecanoyl, iso-C14) + Diphosphate  (cytoplasm)
   Genes: DV47_RS03635 or WP_000656969.1

41. isotetradecanoyl-CDPdiacylglycerolsn-glycerol-3-phosphate 3-phosphatidyltransferase (PGSAI14), EC 2.7.8.5
   CDP-1,2-diisotetradecanoylglycerol (12-methyl-tridecanoyl, iso-C14) + Glycerol 3-phosphate -> CMP + H+ + Phosphatidylglycerophosphate (12-methyltridecanoyl, iso-C14)  (cytoplasm)
   Genes: WP_002205630.1 or DV47_RS04710

42. isotetradecanoyl-Phosphatidylglycerophosphate phosphohydrolase (PGPPI14), EC 3.1.3.27
   H2O + Phosphatidylglycerophosphate (12-methyltridecanoyl, iso-C14) -> Phosphatidylglycerol (12-methyltridecanoyl, iso-C14) + phosphate  (cytoplasm)
   Genes: WP_000357343.1 or DV47_RS06010

43. isotetradecanoyl-CDPdiacylglycerol-serine O-phosphatidyltransferase (PSSAI14), EC 2.7.8.8
   CDP-1,2-diisotetradecanoylglycerol (12-methyl-tridecanoyl, iso-C14) + L-serine -> CMP + H+ + Phosphatidylserine (12-methyl-tridecanoyl, iso-C14)  (cytoplasm)
   Genes: WP_001122183.1 or DV47_RS04435

44. isotetradecanoyl-phosphatidylserine decarboxylase (PSDI14), EC 4.1.1.65
   H+ + Phosphatidylserine (12-methyl-tridecanoyl, iso-C14) -> CO2 + Phosphatidylethanolamine (12-methyl-tridecanoyl, iso-C14)  (cytoplasm)
   Genes: WP_000226185.1

45. isotetradecanoyl-glycerol-3-phosphate O-acyltransferase (G3PATI14), EC 2.3.1.15
   Glycerol 3-phosphate + H+ + fa1coa,Iso-C14:0 CoA Isotetradecanoyl-CoA -> 1-isotetradecanoyl-sn-glycerol 3-phosphate (12-methyl-tridecanoyl, iso-C14) + CoA  (cytoplasm)
   Genes: WP_001888205.1 or (DV47_RS09600 and DV47_RS03570)

46. isopentadecanoyl-1-acylglycerol-3-phosphate O-acyltransferase (ACOAAGPATI15), EC 2.3.1.51
   1-isopentadecanoyl-sn-glycerol 3-phosphate (13-methyl-tetradecanoyl, iso-C15) + fa3coa,Iso-C15:0 CoA Isopentadecanoyl-CoA -> CoA + H+ + 1,2-diisopentadecanoyl-sn-glycerol 3-phosphate (13-methyl-tetradecanoyl, iso-C15)  (cytoplasm)
   Genes: DV47_RS08905 or WP_000841283.1

47. isopentadecanoyl-phosphatidate cytidylyltransferase (DASYNI15), EC 2.7.7.41
   CTP + H+ + 1,2-diisopentadecanoyl-sn-glycerol 3-phosphate (13-methyl-tetradecanoyl, iso-C15) -> CDP-1,2-diisopentadecanoylglycerol (13-methyl-tetradecanoyl, iso-C15) + Diphosphate  (cytoplasm)
   Genes: DV47_RS03635 or WP_000656969.1

48. isopentadecanoyl-CDPdiacylglycerolsn-glycerol-3-phosphate 3-phosphatidyltransferase (PGSAI15), EC 2.7.8.5
   CDP-1,2-diisopentadecanoylglycerol (13-methyl-tetradecanoyl, iso-C15) + Glycerol 3-phosphate -> CMP + H+ + Phosphatidylglycerophosphate (13-methyltetradecanoyl, iso-C15)  (cytoplasm)
   Genes: WP_002205630.1 or DV47_RS04710

49. isopentadecanoyl-Phosphatidylglycerophosphate phosphohydrolase (PGPPI15), EC 3.1.3.27
   H2O + Phosphatidylglycerophosphate (13-methyltetradecanoyl, iso-C15) -> Phosphatidylglycerol (13-methyltetradecanoyl, iso-C15) + phosphate  (cytoplasm)
   Genes: DV47_RS06010 or WP_000357343.1

50. isopentadecanoyl-CDPdiacylglycerol-serine O-phosphatidyltransferase (PSSAI15), EC 2.7.8.8
   CDP-1,2-diisopentadecanoylglycerol (13-methyl-tetradecanoyl, iso-C15) + L-serine -> CMP + H+ + Phosphatidylserine (13-methyl-tetradecanoyl, iso-C15)  (cytoplasm)
   Genes: WP_001122183.1 or DV47_RS04435

51. isopentadecanoyl-phosphatidylserine decarboxylase (PSDI15), EC 4.1.1.65
   H+ + Phosphatidylserine (13-methyl-tetradecanoyl, iso-C15) -> CO2 + Phosphatidylethanolamine (13-methyl-tetradecanoyl, iso-C15)  (cytoplasm)
   Genes: WP_000226185.1

52. isopentadecanoyl-glycerol-3-phosphate O-acyltransferase (G3PATI15), EC 2.3.1.15
   Glycerol 3-phosphate + H+ + fa3coa,Iso-C15:0 CoA Isopentadecanoyl-CoA -> 1-isopentadecanoyl-sn-glycerol 3-phosphate (13-methyl-tetradecanoyl, iso-C15) + CoA  (cytoplasm)
   Genes: WP_001888205.1 or (DV47_RS03570 and DV47_RS09600)

53. isoheptadecanoyl-1-acylglycerol-3-phosphate O-acyltransferase (ACOAAGPATI17), EC 2.3.1.51
   1-isoheptadecanoyl-sn-glycerol 3-phosphate (15-methyl-hexadecanoyl, iso-C17) + fa11coa, Iso-C17:0 CoA Isoheptadecanoyl-CoA -> CoA + 1,2-diisoheptadecanoyl-sn-glycerol 3-phosphate (15-methyl-hexadecanoyl, iso-C17)  (cytoplasm)
   Genes: WP_000841283.1 or DV47_RS08905

54. isoheptadecanoyl-phosphatidate cytidylyltransferase (DASYNI17), EC 2.7.7.41
   CTP + H+ + 1,2-diisoheptadecanoyl-sn-glycerol 3-phosphate (15-methyl-hexadecanoyl, iso-C17) -> CDP-1,2-diisoheptadecanoylglycerol (15-methyl-hexadecanoyl, iso-C17) + Diphosphate  (cytoplasm)
   Genes: WP_000656969.1 or DV47_RS03635

55. isoheptadecanoyl-CDPdiacylglycerolsn-glycerol-3-phosphate 3-phosphatidyltransferase (PGSAI17), EC 2.7.8.5
   CDP-1,2-diisoheptadecanoylglycerol (15-methyl-hexadecanoyl, iso-C17) + Glycerol 3-phosphate -> CMP + H+ + Phosphatidylglycerophosphate (15-methyl-hexadecanoyl, iso-C17)  (cytoplasm)
   Genes: DV47_RS04710 or WP_002205630.1

56. isoheptadecanoyl-Phosphatidylglycerophosphate phosphohydrolase (PGPPI17), EC 3.1.3.27
   H2O + Phosphatidylglycerophosphate (15-methyl-hexadecanoyl, iso-C17) -> Phosphatidylglycerol (15-methyl-hexadecanoyl, iso-C17) + phosphate  (cytoplasm)
   Genes: DV47_RS06010 or WP_000357343.1

57. isoheptadecanoyl-CDPdiacylglycerol-serine O-phosphatidyltransferase (PSSAI17), EC 2.7.8.8
   CDP-1,2-diisoheptadecanoylglycerol (15-methyl-hexadecanoyl, iso-C17) + L-serine -> CMP + H+ + Phosphatidylserine (15-methyl-hexadecanoyl, iso-C17)  (cytoplasm)
   Genes: WP_001122183.1 or DV47_RS04435

58. isoheptadecanoyl-phosphatidylserine decarboxylase (PSDI17), EC 4.1.1.65
   H+ + Phosphatidylserine (15-methyl-hexadecanoyl, iso-C17) -> CO2 + Phosphatidylethanolamine (15-methyl-hexadecanoyl, iso-C17)  (cytoplasm)
   Genes: WP_000226185.1

59. isoheptadecanoyl-glycerol-3-phosphate O-acyltransferase (G3PATI17), EC 2.3.1.15
   Glycerol 3-phosphate + fa11coa, Iso-C17:0 CoA Isoheptadecanoyl-CoA -> 1-isoheptadecanoyl-sn-glycerol 3-phosphate (15-methyl-hexadecanoyl, iso-C17) + CoA  (cytoplasm)
   Genes: WP_001888205.1 or (DV47_RS09600 and DV47_RS03570)

60. isohexadecanoyl-1-acylglycerol-3-phosphate O-acyltransferase (ACOAAGPATI16), EC 2.3.1.51
   1-isohexadecanoyl-sn-glycerol 3-phosphate (14-methyl-pentadecanoyl, iso-C16) + fa6coa,Iso-C16:0 CoA Isohexadecanoyl-CoA -> CoA + H+ + 1,2-diisohexadecanoyl-sn-glycerol 3-phosphate (14-methyl-pentadecanoyl, iso-C16)  (cytoplasm)
   Genes: WP_000841283.1 or DV47_RS08905

61. isohexadecanoyl-phosphatidate cytidylyltransferase (DASYNI16), EC 2.7.7.41
   CTP + H+ + 1,2-diisohexadecanoyl-sn-glycerol 3-phosphate (14-methyl-pentadecanoyl, iso-C16) -> CDP-1,2-diisohexadecanoylglycerol (14-methyl-pentadecanoyl, iso-C16) + Diphosphate  (cytoplasm)
   Genes: DV47_RS03635 or WP_000656969.1

62. isohexadecanoyl-CDPdiacylglycerolsn-glycerol-3-phosphate 3-phosphatidyltransferase (PGSAI16), EC 2.7.8.5
   CDP-1,2-diisohexadecanoylglycerol (14-methyl-pentadecanoyl, iso-C16) + Glycerol 3-phosphate -> CMP + H+ + Phosphatidylglycerophosphate (14-methylpentadecanoyl, iso-C16)  (cytoplasm)
   Genes: WP_002205630.1 or DV47_RS04710

63. isohexadecanoyl-Phosphatidylglycerophosphate phosphohydrolase (PGPPI16), EC 3.1.3.27
   H2O + Phosphatidylglycerophosphate (14-methylpentadecanoyl, iso-C16) -> Phosphatidylglycerol (14-methylpentadecanoyl, iso-C16) + phosphate  (cytoplasm)
   Genes: DV47_RS06010 or WP_000357343.1

64. isohexadecanoyl-CDPdiacylglycerol-serine O-phosphatidyltransferase (PSSAI16), EC 2.7.8.8
   CDP-1,2-diisohexadecanoylglycerol (14-methyl-pentadecanoyl, iso-C16) + L-serine -> CMP + H+ + Phosphatidylserine (14-methyl-pentadecanoyl, iso-C16)  (cytoplasm)
   Genes: DV47_RS04435 or WP_001122183.1

65. isohexadecanoyl-phosphatidylserine decarboxylase (PSDI16), EC 4.1.1.65
   H+ + Phosphatidylserine (14-methyl-pentadecanoyl, iso-C16) -> CO2 + Phosphatidylethanolamine (14-methyl-pentadecanoyl, iso-C16)  (cytoplasm)
   Genes: WP_000226185.1

66. isohexadecanoyl-glycerol-3-phosphate O-acyltransferase (G3PATI16), EC 2.3.1.15
   Glycerol 3-phosphate + H+ + fa6coa,Iso-C16:0 CoA Isohexadecanoyl-CoA -> 1-isohexadecanoyl-sn-glycerol 3-phosphate (14-methyl-pentadecanoyl, iso-C16) + CoA  (cytoplasm)
   Genes: WP_001888205.1 or (DV47_RS09600 and DV47_RS03570)

67. anteisopentadecanoyl-1-acylglycerol-3-phosphate O-acyltransferase (ACOAAGPATAI15), EC 2.3.1.51
   1-anteisopentadecanoyl-sn-glycerol 3-phosphate (12-methyl-tetradecanoyl, anteiso-C15) + fa4coa,Anteiso-C15:0 CoA Anteisopentadecanoyl-CoA -> CoA + H+ + 1,2-dianteisopentadecanoyl-sn-glycerol 3-phosphate (12-methyl-tetradecanoyl, anteiso-C15)  (cytoplasm)
   Genes: DV47_RS08905 or WP_000841283.1

68. anteisopentadecanoyl-phosphatidate cytidylyltransferase (DASYNAI15), EC 2.7.7.41
   CTP + H+ + 1,2-dianteisopentadecanoyl-sn-glycerol 3-phosphate (12-methyl-tetradecanoyl, anteiso-C15) -> CDP-1,2-dianteisopentadecanoylglycerol (12-methyl-tetradecanoyl, anteiso-C15) + Diphosphate  (cytoplasm)
   Genes: DV47_RS03635 or WP_000656969.1

69. anteisopentadecanoyl-CDPdiacylglycerolsn-glycerol-3-phosphate 3-phosphatidyltransferase (PGSAAI15), EC 2.7.8.5
   CDP-1,2-dianteisopentadecanoylglycerol (12-methyl-tetradecanoyl, anteiso-C15) + Glycerol 3-phosphate -> CMP + H+ + Phosphatidylglycerophosphate (12-methyl-tetradecanoyl, anteiso-C15)  (cytoplasm)
   Genes: WP_002205630.1 or DV47_RS04710

70. anteisopentadecanoyl-Phosphatidylglycerophosphate phosphohydrolase (PGPPAI15), EC 3.1.3.27
   H2O + Phosphatidylglycerophosphate (12-methyl-tetradecanoyl, anteiso-C15) -> Phosphatidylglycerol (12-methyl-tetradecanoyl, anteiso-C15) + phosphate  (cytoplasm)
   Genes: WP_000357343.1 or DV47_RS06010

71. anteisopentadecanoyl-CDPdiacylglycerol-serine O-phosphatidyltransferase (PSSAAI15), EC 2.7.8.8
   CDP-1,2-dianteisopentadecanoylglycerol (12-methyl-tetradecanoyl, anteiso-C15) + L-serine -> CMP + H+ + Phosphatidylserine (12-methyl-tetradecanoyl, anteiso-C15)  (cytoplasm)
   Genes: WP_001122183.1 or DV47_RS04435

72. anteisopentadecanoyl-phosphatidylserine decarboxylase (PSDAI15), EC 4.1.1.65
   H+ + Phosphatidylserine (12-methyl-tetradecanoyl, anteiso-C15) -> CO2 + Phosphatidylethanolamine (12-methyl-tetradecanoyl, anteiso-C15)  (cytoplasm)
   Genes: WP_000226185.1

73. anteisopentadecanoyl-glycerol-3-phosphate O-acyltransferase (G3PATAI15), EC 2.3.1.15
   fa4coa,Anteiso-C15:0 CoA Anteisopentadecanoyl-CoA + Glycerol 3-phosphate + H+ -> 1-anteisopentadecanoyl-sn-glycerol 3-phosphate (12-methyl-tetradecanoyl, anteiso-C15) + CoA  (cytoplasm)
   Genes: WP_001888205.1 or (DV47_RS03570 and DV47_RS09600)

74. anteisoheptadecanoyl-1-acylglycerol-3-phosphate O-acyltransferase (ACOAAGPATAI17), EC 2.3.1.51
   1-anteisoheptadecanoyl-sn-glycerol 3-phosphate (14-methyl-hexadecanoyl, anteiso-C17) + fa12coa,Anteiso-C17:0 CoA Anteisoheptadecanoyl-CoA -> CoA + 1,2-dianteisoheptadecanoyl-sn-glycerol 3-phosphate (14-methyl-hexadecanoyl, anteiso-C17)  (cytoplasm)
   Genes: DV47_RS08905 or WP_000841283.1

75. anteisoheptadecanoyl-phosphatidate cytidylyltransferase (DASYNAI17), EC 2.7.7.41
   CTP + H+ + 1,2-dianteisoheptadecanoyl-sn-glycerol 3-phosphate (14-methyl-hexadecanoyl, anteiso-C17) -> CDP-1,2-dianteisoheptadecanoylglycerol (14-methyl-hexadecanoyl, anteiso-C17) + Diphosphate  (cytoplasm)
   Genes: DV47_RS03635 or WP_000656969.1

76. anteisoheptadecanoyl-CDPdiacylglycerolsn-glycerol-3-phosphate 3-phosphatidyltransferase (PGSAAI17), EC 2.7.8.5
   CDP-1,2-dianteisoheptadecanoylglycerol (14-methyl-hexadecanoyl, anteiso-C17) + Glycerol 3-phosphate -> CMP + H+ + Phosphatidylglycerophosphate (14-methyl-hexadecanoyl, anteiso-C17)  (cytoplasm)
   Genes: WP_002205630.1 or DV47_RS04710

77. anteisoheptadecanoyl-Phosphatidylglycerophosphate phosphohydrolase (PGPPAI17), EC 3.1.3.27
   H2O + Phosphatidylglycerophosphate (14-methyl-hexadecanoyl, anteiso-C17) -> Phosphatidylglycerol (14-methyl-hexadecanoyl, anteiso-C17) + phosphate  (cytoplasm)
   Genes: WP_000357343.1 or DV47_RS06010

78. anteisoheptadecanoyl-CDPdiacylglycerol-serine O-phosphatidyltransferase (PSSAAI17), EC 2.7.8.8
   CDP-1,2-dianteisoheptadecanoylglycerol (14-methyl-hexadecanoyl, anteiso-C17) + L-serine -> CMP + H+ + Phosphatidylserine (14-methyl-hexadecanoyl, anteiso-C17)  (cytoplasm)
   Genes: DV47_RS04435 or WP_001122183.1

79. anteisoheptadecanoyl-phosphatidylserine decarboxylase (PSDAI17), EC 4.1.1.65
   H+ + Phosphatidylserine (14-methyl-hexadecanoyl, anteiso-C17) -> CO2 + Phosphatidylethanolamine (14-methyl-hexadecanoyl, anteiso-C17)  (cytoplasm)
   Genes: WP_000226185.1

80. anteisoheptadecanoyl-glycerol-3-phosphate O-acyltransferase (G3PATAI17), EC 2.3.1.15
   fa12coa,Anteiso-C17:0 CoA Anteisoheptadecanoyl-CoA + Glycerol 3-phosphate -> 1-anteisoheptadecanoyl-sn-glycerol 3-phosphate (14-methyl-hexadecanoyl, anteiso-C17) + CoA  (cytoplasm)
   Genes: WP_001888205.1 or (DV47_RS03570 and DV47_RS09600)

81. N-Acyl-L-amino-acid amidohydrolase (ALAAH)
   N-Acyl-L-amino acid + H2O <-> R total + H+ + L-2-Amino acid  (cytoplasm)
   Genes: WP_000992397.1

82. 6-carboxyhexanoate-CoA ligase (CHCOAL), EC 6.2.1.14
   ATP + CoA + Pimelate -> AMP + Pimeloyl-CoA + Diphosphate  (cytoplasm)

83. Choline dehydrogenase (NADP) (CHOLDH)
   Choline + NADP+ <-> betaine aldehyde + H+ + NADPH  (cytoplasm)
   Genes: DV47_RS07640

84. diacylglycerol kinase (n-C12:0) (DAGK120), EC 2.7.1.107
   1,2-Diacyl-sn-glycerol (didodecanoyl, n-C12:0) + ATP -> ADP + H+ + 1,2-didodecanoyl-sn-glycerol 3-phosphate  (cytoplasm)
   Genes: DV47_RS05850 or WP_001279191.1

85. CDP-diacylglycerol synthetase (n-C12:0) (DASYN120), EC 2.7.7.41
   CTP + H+ + 1,2-didodecanoyl-sn-glycerol 3-phosphate -> CDP-1,2-didodecanoylglycerol + Diphosphate  (cytoplasm)
   Genes: DV47_RS03635 or WP_000656969.1

86. CDP-Diacylglycerol pyrophostatase (n-C12:0) (CDAPPA120), EC 3.6.1.26
   CDP-1,2-didodecanoylglycerol + H2O -> CMP + 2 H+ + 1,2-didodecanoyl-sn-glycerol 3-phosphate  (cytoplasm)
   Genes: DV47_RS06660

87. Phosphatidylglycerol synthase (n-C12:0) (PGSA120), EC 2.7.8.5
   CDP-1,2-didodecanoylglycerol + Glycerol 3-phosphate -> CMP + H+ + Phosphatidylglycerophosphate (didodecanoyl, n-C12:0)  (cytoplasm)
   Genes: WP_002205630.1 or DV47_RS04710

88. phosphatidylglycerol phosphate phosphatase (n-C14:0) (PGPP120), EC 3.1.3.27
   H2O + Phosphatidylglycerophosphate (didodecanoyl, n-C12:0) -> Phosphatidylglycerol (didodecanoyl, n-C12:0) + phosphate  (cytoplasm)
   Genes: WP_000357343.1 or DV47_RS06010

89. Phosphatidylserine syntase (n-C12:0) (PSSA120), EC 2.7.8.8
   CDP-1,2-didodecanoylglycerol + L-serine -> CMP + H+ + phosphatidylserine (didodecanoyl, n-C12:0)  (cytoplasm)
   Genes: DV47_RS04435 or WP_001122183.1

90. Phosphatidylserine decarboxylase (n-C12:0) (PSD120), EC 4.1.1.65
   H+ + phosphatidylserine (didodecanoyl, n-C12:0) -> CO2 + phosphatidylethanolamine (didodecanoyl, n-C12:0)  (cytoplasm)
   Genes: WP_000226185.1

91. diacylglycerol kinase (n-C14:0) (DAGK140), EC 2.7.1.107
   1,2-Diacyl-sn-glycerol (ditetradecanoyl, n-C14:0) + ATP -> ADP + H+ + 1,2-ditetradecanoyl-sn-glycerol 3-phosphate  (cytoplasm)
   Genes: WP_001279191.1 or DV47_RS05850

92. diacylglycerol kinase (n-C14:1) (DAGK141), EC 2.7.1.107
   1,2-Diacyl-sn-glycerol (ditetradec-7-enoyl, n-C14:1) + ATP -> ADP + H+ + 1,2-ditetradec-7-enoyl-sn-glycerol 3-phosphate  (cytoplasm)
   Genes: DV47_RS05850 or WP_001279191.1

93. CDP-diacylglycerol synthetase (n-C14:1) (DASYN141), EC 2.7.7.41
   CTP + H+ + 1,2-ditetradec-7-enoyl-sn-glycerol 3-phosphate -> CDP-1,2-ditetradec-7-enoylglycerol + Diphosphate  (cytoplasm)
   Genes: WP_000656969.1 or DV47_RS03635

94. CDP-Diacylglycerol pyrophostatase (n-C14:1) (CDAPPA141), EC 3.6.1.26
   CDP-1,2-ditetradec-7-enoylglycerol + H2O -> CMP + 2 H+ + 1,2-ditetradec-7-enoyl-sn-glycerol 3-phosphate  (cytoplasm)
   Genes: DV47_RS06660

95. Phosphatidylglycerol synthase (n-C14:1) (PGSA141), EC 2.7.8.5
   CDP-1,2-ditetradec-7-enoylglycerol + Glycerol 3-phosphate -> CMP + H+ + Phosphatidylglycerophosphate (ditetradec-7-enoyl, n-C14:1)  (cytoplasm)
   Genes: DV47_RS04710 or WP_002205630.1

96. phosphatidylglycerol phosphate phosphatase (n-C14:1) (PGPP141), EC 3.1.3.27
   H2O + Phosphatidylglycerophosphate (ditetradec-7-enoyl, n-C14:1) -> Phosphatidylglycerol (ditetradec-7-enoyl, n-C14:1) + phosphate  (cytoplasm)
   Genes: DV47_RS06010 or WP_000357343.1

97. Phosphatidylserine syntase (n-C14:1) (PSSA141), EC 2.7.8.8
   CDP-1,2-ditetradec-7-enoylglycerol + L-serine -> CMP + H+ + phosphatidylserine (ditetradec-7-enoyl, n-C14:1)  (cytoplasm)
   Genes: WP_001122183.1 or DV47_RS04435

98. Phosphatidylserine decarboxylase (n-C14:1) (PSD141), EC 4.1.1.65
   H+ + phosphatidylserine (ditetradec-7-enoyl, n-C14:1) -> CO2 + phosphatidylethanolamine (ditetradec-7-enoyl, n-C14:1)  (cytoplasm)
   Genes: WP_000226185.1

99. diacylglycerol kinase (n-C16:0) (DAGK160), EC 2.7.1.107
   1,2-Diacyl-sn-glycerol (dihexadecanoyl, n-C16:0) + ATP -> ADP + H+ + 1,2-dihexadecanoyl-sn-glycerol 3-phosphate  (cytoplasm)
   Genes: DV47_RS05850 or WP_001279191.1

100. diacylglycerol kinase (n-C16:1) (DAGK161), EC 2.7.1.107
   1,2-Diacyl-sn-glycerol (dihexadec-9-enoyl, n-C16:1) + ATP -> ADP + H+ + 1,2-dihexadec-9-enoyl-sn-glycerol 3-phosphate  (cytoplasm)
   Genes: WP_001279191.1 or DV47_RS05850

101. CDP-diacylglycerol synthetase (n-C16:1) (DASYN161), EC 2.7.7.41
   CTP + H+ + 1,2-dihexadec-9-enoyl-sn-glycerol 3-phosphate -> CDP-1,2-dihexadec-9-enoylglycerol + Diphosphate  (cytoplasm)
   Genes: WP_000656969.1 or DV47_RS03635

102. CDP-Diacylglycerol pyrophostatase (n-C16:1) (CDAPPA161), EC 3.6.1.26
   CDP-1,2-dihexadec-9-enoylglycerol + H2O -> CMP + 2 H+ + 1,2-dihexadec-9-enoyl-sn-glycerol 3-phosphate  (cytoplasm)
   Genes: DV47_RS06660

103. Phosphatidylglycerol synthase (n-C16:1) (PGSA161), EC 2.7.8.5
   CDP-1,2-dihexadec-9-enoylglycerol + Glycerol 3-phosphate -> CMP + H+ + Phosphatidylglycerophosphate (dihexadec-9-enoyl, n-C16:1)  (cytoplasm)
   Genes: DV47_RS04710 or WP_002205630.1

104. phosphatidylglycerol phosphate phosphatase (n-C16:1) (PGPP161), EC 3.1.3.27
   H2O + Phosphatidylglycerophosphate (dihexadec-9-enoyl, n-C16:1) -> Phosphatidylglycerol (dihexadec-9-enoyl, n-C16:1) + phosphate  (cytoplasm)
   Genes: DV47_RS06010 or WP_000357343.1

105. Phosphatidylserine syntase (n-C16:1) (PSSA161), EC 2.7.8.8
   CDP-1,2-dihexadec-9-enoylglycerol + L-serine -> CMP + H+ + phosphatidylserine (dihexadec-9-enoyl, n-C16:1)  (cytoplasm)
   Genes: DV47_RS04435 or WP_001122183.1

106. Phosphatidylserine decarboxylase (n-C16:1) (PSD161), EC 4.1.1.65
   H+ + phosphatidylserine (dihexadec-9-enoyl, n-C16:1) -> CO2 + phosphatidylethanolamine (dihexadec-9enoyl, n-C16:1)  (cytoplasm)
   Genes: WP_000226185.1

107. diacylglycerol kinase (n-C18:0) (DAGK180), EC 2.7.1.107
   1,2-Diacyl-sn-glycerol (dioctadecanoyl, n-C18:0) + ATP -> ADP + H+ + 1,2-dioctadecanoyl-sn-glycerol 3-phosphate  (cytoplasm)
   Genes: DV47_RS05850 or WP_001279191.1

108. diacylglycerol kinase (n-C18:1) (DAGK181), EC 2.7.1.107
   1,2-Diacyl-sn-glycerol (dioctadec-11-enoyl, n-C18:1) + ATP -> ADP + H+ + 1,2-dioctadec-11-enoyl-sn-glycerol 3-phosphate  (cytoplasm)
   Genes: DV47_RS05850 or WP_001279191.1

109. CDP-diacylglycerol synthetase (n-C18:1) (DASYN181), EC 2.7.7.41
   CTP + H+ + 1,2-dioctadec-11-enoyl-sn-glycerol 3-phosphate -> CDP-1,2-dioctadec-11-enoylglycerol + Diphosphate  (cytoplasm)
   Genes: WP_000656969.1 or DV47_RS03635

110. CDP-Diacylglycerol pyrophostatase (n-C18:1) (CDAPPA181), EC 3.6.1.26
   CDP-1,2-dioctadec-11-enoylglycerol + H2O -> CMP + 2 H+ + 1,2-dioctadec-11-enoyl-sn-glycerol 3-phosphate  (cytoplasm)
   Genes: DV47_RS06660

111. Phosphatidylglycerol synthase (n-C18:1) (PGSA181), EC 2.7.8.5
   CDP-1,2-dioctadec-11-enoylglycerol + Glycerol 3-phosphate -> CMP + H+ + Phosphatidylglycerophosphate (dioctadec-11-enoyl, n-C18:1)  (cytoplasm)
   Genes: DV47_RS04710 or WP_002205630.1

112. phosphatidylglycerol phosphate phosphatase (n-C18:1) (PGPP181), EC 3.1.3.27
   H2O + Phosphatidylglycerophosphate (dioctadec-11-enoyl, n-C18:1) -> Phosphatidylglycerol (dioctadec-11-enoyl, n-C18:1) + phosphate  (cytoplasm)
   Genes: WP_000357343.1 or DV47_RS06010

113. Phosphatidylserine syntase (n-C18:1) (PSSA181), EC 2.7.8.8
   CDP-1,2-dioctadec-11-enoylglycerol + L-serine -> CMP + H+ + phosphatidylserine (dioctadec-11-enoyl, n-C18:1)  (cytoplasm)
   Genes: WP_001122183.1 or DV47_RS04435

114. Phosphatidylserine decarboxylase (n-C18:1) (PSD181), EC 4.1.1.65
   H+ + phosphatidylserine (dioctadec-11-enoyl, n-C18:1) -> CO2 + phosphatidylethanolamine (dioctadec-11-enoyl, n-C18:1)  (cytoplasm)
   Genes: WP_000226185.1

115. Ethanolamine-Phosphate Cytidylyltransferase (EPCTX), EC 2.7.7.14
   (2-Aminoethyl)phosphonate + CTP + H+ -> CMP-2-aminoethylphosphonate + Diphosphate  (cytoplasm)
   Genes: DV47_RS08840

116. glycerol-3-phosphate acyltransferase (C12:0) (G3PAT120), EC 2.3.1.15
   Dodecanoyl-ACP (n-C12:0ACP) + Glycerol 3-phosphate -> 1-acyl-sn-glycerol 3-phosphate(2-) + acyl carrier protein  (cytoplasm)
   Genes: WP_001888205.1 or (DV47_RS03570 and DV47_RS09600)

117. 1-tetradecanoyl-sn-glycerol 3-phosphate O-acyltransferase (n-C12:0) (AGPAT120), EC 2.3.1.51
   1-acyl-sn-glycerol 3-phosphate(2-) + Dodecanoyl-ACP (n-C12:0ACP) -> acyl carrier protein + 1,2-didodecanoyl-sn-glycerol 3-phosphate  (cytoplasm)
   Genes: WP_000841283.1 or DV47_RS08905

118. glycerol-3-phosphate acyltransferase (C14:0) (G3PAT140), EC 2.3.1.15
   Glycerol 3-phosphate + Myristoyl-ACP (n-C14:0ACP) -> 1-tetradecanoyl-sn-glycerol 3-phosphate + acyl carrier protein  (cytoplasm)
   Genes: WP_001888205.1 or (DV47_RS09600 and DV47_RS03570)

119. 1-tetradecanoyl-sn-glycerol 3-phosphate O-acyltransferase (n-C14:0) (AGPAT140), EC 2.3.1.51
   1-tetradecanoyl-sn-glycerol 3-phosphate + Myristoyl-ACP (n-C14:0ACP) -> acyl carrier protein + 1,2-ditetradecanoyl-sn-glycerol 3-phosphate  (cytoplasm)
   Genes: WP_000841283.1 or DV47_RS08905

120. glycerol-3-phosphate acyltransferase (C14:1) (G3PAT141), EC 2.3.1.15
   Glycerol 3-phosphate + cis-tetradec-7-enoyl-[acyl-carrier protein] (n-C14:1) -> 1-tetradec-7-enoyl-sn-glycerol 3-phosphate + acyl carrier protein  (cytoplasm)
   Genes: WP_001888205.1 or (DV47_RS03570 and DV47_RS09600)

121. 1-tetradec-7-enoyl-sn-glycerol 3-phosphate O-acyltransferase (n-C14:1) (AGPAT141), EC 2.3.1.51
   1-tetradec-7-enoyl-sn-glycerol 3-phosphate + cis-tetradec-7-enoyl-[acyl-carrier protein] (n-C14:1) -> acyl carrier protein + 1,2-ditetradec-7-enoyl-sn-glycerol 3-phosphate  (cytoplasm)
   Genes: WP_000841283.1 or DV47_RS08905

122. glycerol-3-phosphate acyltransferase (C16:0) (G3PAT160), EC 2.3.1.15
   Glycerol 3-phosphate + Palmitoyl-ACP (n-C16:0ACP) -> 1-hexadecanoyl-sn-glycerol 3-phosphate + acyl carrier protein  (cytoplasm)
   Genes: WP_001888205.1 or (DV47_RS03570 and DV47_RS09600)

123. 1-hexadecanoyl-sn-glycerol 3-phosphate O-acyltransferase (n-C16:0) (AGPAT160), EC 2.3.1.51
   1-hexadecanoyl-sn-glycerol 3-phosphate + Palmitoyl-ACP (n-C16:0ACP) -> acyl carrier protein + 1,2-dihexadecanoyl-sn-glycerol 3-phosphate  (cytoplasm)
   Genes: WP_000841283.1 or DV47_RS08905

124. glycerol-3-phosphate acyltransferase (C16:1) (G3PAT161), EC 2.3.1.15
   Glycerol 3-phosphate + cis-hexadec-9-enoyl-[acyl-carrier protein] (n-C16:1) -> 1-hexadec-9-enoyl-sn-glycerol 3-phosphate + acyl carrier protein  (cytoplasm)
   Genes: WP_001888205.1 or (DV47_RS09600 and DV47_RS03570)

125. 1-hexadec-7-enoyl-sn-glycerol 3-phosphate O-acyltransferase (n-C16:1) (AGPAT161), EC 2.3.1.51
   1-hexadec-9-enoyl-sn-glycerol 3-phosphate + cis-hexadec-9-enoyl-[acyl-carrier protein] (n-C16:1) -> acyl carrier protein + 1,2-dihexadec-9-enoyl-sn-glycerol 3-phosphate  (cytoplasm)
   Genes: WP_000841283.1 or DV47_RS08905

126. glycerol-3-phosphate acyltransferase (C18:0) (G3PAT180), EC 2.3.1.15
   Glycerol 3-phosphate + Octadecanoyl-ACP (n-C18:0ACP) -> 1-octadecanoyl-sn-glycerol 3-phosphate + acyl carrier protein  (cytoplasm)
   Genes: WP_001888205.1 or (DV47_RS03570 and DV47_RS09600)

127. 1-octadecanoyl-sn-glycerol 3-phosphate O-acyltransferase (n-C18:0) (AGPAT180), EC 2.3.1.51
   1-octadecanoyl-sn-glycerol 3-phosphate + Octadecanoyl-ACP (n-C18:0ACP) -> acyl carrier protein + 1,2-dioctadecanoyl-sn-glycerol 3-phosphate  (cytoplasm)
   Genes: WP_000841283.1 or DV47_RS08905

128. glycerol-3-phosphate acyltransferase (C18:1) (G3PAT181), EC 2.3.1.15
   Glycerol 3-phosphate + cis-octadec-11-enoyl-[acyl-carrier protein] (n-C18:1) -> 1-octadec-11-enoyl-sn-glycerol 3-phosphate + acyl carrier protein  (cytoplasm)
   Genes: WP_001888205.1 or (DV47_RS09600 and DV47_RS03570)

129. 1-octadec-7-enoyl-sn-glycerol 3-phosphate O-acyltransferase (n-C18:1) (AGPAT181), EC 2.3.1.51
   1-octadec-11-enoyl-sn-glycerol 3-phosphate + cis-octadec-11-enoyl-[acyl-carrier protein] (n-C18:1) -> acyl carrier protein + 1,2-dioctadec-11-enoyl-sn-glycerol 3-phosphate  (cytoplasm)
   Genes: WP_000841283.1 or DV47_RS08905

130. Glycerol-3-Phosphate Dehydrogenase (NAD) (G3PD1), EC 1.1.1.94
   Glycerol 3-phosphate + NAD+ <-> Dihydroxyacetone phosphate + H+ + NADH  (cytoplasm)
   Genes: DV47_RS07085 or DV47_RS07085

131. glycerol-3-phosphate dehydrogenase (NADP) (G3PD2), EC 1.1.1.94
   Glycerol 3-phosphate + NADP+ -> Dihydroxyacetone phosphate + H+ + NADPH  (cytoplasm)
   Genes: DV47_RS07085 or DV47_RS07085

132. Phosphatidylcholine:Sterol O-Acyltransferase (HMR_0634), EC 2.3.1.43
   cholesterol + Phosphatidylcholine -> lysophosphatidylcholine + cholesterol ester  (cytoplasm)
   Genes: DV47_RS05395 or WP_000491887.1

133. Lysolecithin 2,3-acylmutase (LPCHOL23AM)
   2-Acyl-Sn-Glycero-3-Phosphocholine <-> lysophosphatidylcholine  (cytoplasm)
   Genes: DV47_RS02840 or WP_000688460.1 or DV47_RS08540

134. anteisoheptadecanoyl-Diacylglycerol kinase (IAHDGK), EC 2.7.1.107
   1,2-Dianteisoheptadecanoyl-sn-glycerol + ATP -> ADP + H+ + 1,2-dianteisoheptadecanoyl-sn-glycerol 3-phosphate (14-methyl-hexadecanoyl, anteiso-C17)  (cytoplasm)
   Genes: WP_001279191.1 or DV47_RS05850

135. anteisopentadecanoyl-Diacylglycerol kinase (IAPDGK), EC 2.7.1.107
   1,2-Dianteisopentadecanoyl-sn-glycerol + ATP -> ADP + H+ + 1,2-dianteisopentadecanoyl-sn-glycerol 3-phosphate (12-methyl-tetradecanoyl, anteiso-C15)  (cytoplasm)
   Genes: WP_001279191.1 or DV47_RS05850

136. isoheptadecanoyl-Diacylglycerol kinase (IHDGK), EC 2.7.1.107
   1,2-Diisoheptadecanoyl-sn-glycerol + ATP -> ADP + H+ + 1,2-diisoheptadecanoyl-sn-glycerol 3-phosphate (15-methyl-hexadecanoyl, iso-C17)  (cytoplasm)
   Genes: DV47_RS05850 or WP_001279191.1

137. isohexadecanoyl-Diacylglycerol kinase (IHXDGK), EC 2.7.1.107
   1,2-Diisohexadecanoyl-sn-glycerol + ATP -> ADP + H+ + 1,2-diisohexadecanoyl-sn-glycerol 3-phosphate (14-methyl-pentadecanoyl, iso-C16)  (cytoplasm)
   Genes: DV47_RS05850 or WP_001279191.1

138. isopentadecanoyl-Diacylglycerol kinase (IPDGK), EC 2.7.1.107
   1,2-Diisopentadecanoyl-sn-glycerol + ATP -> ADP + H+ + 1,2-diisopentadecanoyl-sn-glycerol 3-phosphate (13-methyl-tetradecanoyl, iso-C15)  (cytoplasm)
   Genes: DV47_RS05850 or WP_001279191.1

139. isotetradecanoyl-Diacylglycerol kinase (ITDGK), EC 2.7.1.107
   1,2-Diisotetradecanoyl-sn-glycerol + ATP -> ADP + H+ + 1,2-diisotetradecanoyl-sn-glycerol 3-phosphate (12-methyl-tridecanoyl, iso-C14)  (cytoplasm)
   Genes: WP_001279191.1 or DV47_RS05850

140. CTP:N-methylethanolamine-phosphate cytidylyltransferase (MEAPCT)
   N-methylethanolaminium phosphate(1-) + CTP + H+ <-> CDP-N-methylethanolamine + Diphosphate  (cytoplasm)
   Genes: DV47_RS04695

141. Phosphoethanolamine Cytidyltransferase (PETHCT), EC 2.7.7.14
   CTP + O-phosphonatoethanaminium(1-) + H+ -> CDP-ethanolamine(1-) + Diphosphate  (cytoplasm)
   Genes: DV47_RS08840

142. Alkyl Acylglycerol Phosphoethanolamine Transferase (AGLPET)
   1-alkyl 2-acylglycerol + CDP-ethanolamine(1-) + H+ -> 1-alkyl 2-acylglycerol 3-phosphoethanolamine + CMP + H2O  (cytoplasm)
   Genes: DV47_RS04910 or WP_000967169.1

Genes: WP_001198981.1, DV47_RS02900, DV47_RS08905, WP_000841283.1, DV47_RS04910, WP_000967169.1, WP_000992397.1, DV47_RS06660, DV47_RS07640, DV47_RS05850, WP_001279191.1, DV47_RS03635, WP_000656969.1, DV47_RS08840, WP_001888205.1, DV47_RS03570, DV47_RS09600, DV47_RS07085, DV47_RS05395, WP_000491887.1, DV47_RS02840, WP_000688460.1, DV47_RS08540, DV47_RS04695, WP_000357343.1, DV47_RS06010, WP_002205630.1, DV47_RS04710, WP_000226185.1, DV47_RS04435, WP_001122183.1